One subsystem of SRR9220502.asm1 (Gibbons-Lab/2021_microbiome_course_data), a genome-scale metabolic model of an organism or community that the file does not name: 399 reactions and 326 genes (part 3 of 3).
The model file names no subsystems; reactions are grouped by the subsystem or pathway that their identifiers have in BiGG, VMH, KEGG or MetaCyc, so a group may be only a fragment of its pathway.

- ATP [cytosol] + H2O [cytosol] + Phosphatidylglycerophosphate (dihexadecanoyl, n-C16:0) [cytosol] => ADP [cytosol] + H+ [cytosol] + Phosphatidylglycerophosphate (dihexadecanoyl, n-C16:0) [periplasm] + Phosphate [cytosol]. Phosphatidylglycerophosphate transport via ABC system (n-C16:0, periplasm), encoded by k141_80_47. MetaNetX MNXR102553.
- ATP [cytosol] + H2O [cytosol] + Phosphatidylglycerophosphate (dihexadec-9-enoyl, n-C16:1) [cytosol] => ADP [cytosol] + H+ [cytosol] + Phosphatidylglycerophosphate (dihexadec-9-enoyl, n-C16:1) [periplasm] + Phosphate [cytosol]. Phosphatidylglycerophosphate transport via ABC system (n-C16:1, periplasm), encoded by k141_80_47. MetaNetX MNXR102554.
- ATP [cytosol] + H2O [cytosol] + Phosphatidylglycerophosphate (dioctadecanoyl, n-C18:0) [cytosol] => ADP [cytosol] + H+ [cytosol] + Phosphatidylglycerophosphate (dioctadecanoyl, n-C18:0) [periplasm] + Phosphate [cytosol]. Phosphatidylglycerophosphate transport via ABC system (n-C18:0, periplasm), encoded by k141_80_47. MetaNetX MNXR102555.
- ATP [cytosol] + H2O [cytosol] + Phosphatidylglycerophosphate (dioctadec-11-enoyl, n-C18:1) [cytosol] => ADP [cytosol] + H+ [cytosol] + Phosphatidylglycerophosphate (dioctadec-11-enoyl, n-C18:1) [periplasm] + Phosphate [cytosol]. Phosphatidylglycerophosphate transport via ABC system (n-C18:1, periplasm), encoded by k141_80_47. MetaNetX MNXR102558.
- 3 Sodium [periplasm] + Phosphate [periplasm] => 3 Sodium [cytosol] + Phosphate [cytosol]. Phosphate transport in via three Na+ symporter (periplasm), encoded by k141_123_9. MetaNetX MNXR102874.
- Sodium [periplasm] + (R)-Pantothenate [periplasm] => Sodium [cytosol] + (R)-Pantothenate [cytosol]. Pantothenate sodium symporter (periplasm), encoded by k141_112_16. Rhea 29927, 29928; MetaNetX MNXR103054.
- Propanal [cytosol] <=> Propanal [periplasm]. Propanal transport via channel (periplasm), no gene assigned. MetaNetX MNXR103071.
- H+ [periplasm] + Propionate (n-C3:0) [periplasm] => H+ [cytosol] + Propionate (n-C3:0) [cytosol]. H+/Propionate symporter (periplasm), encoded by k141_123_62. MetaNetX MNXR103092.
- Sodium [periplasm] + Propionate (n-C3:0) [periplasm] => Sodium [cytosol] + Propionate (n-C3:0) [cytosol]. Na+/Propionate symporter (periplasm), encoded by k141_123_62 or k141_29_8. MetaNetX MNXR103093.
- H+ [periplasm] + Phenylpropanoate [periplasm] => H+ [cytosol] + Phenylpropanoate [cytosol]. 3-phenylpropionate transport via proton symport, reversible (periplasm), encoded by k141_116_274. MetaNetX MNXR103135.
- ATP [cytosol] + H2O [cytosol] + L-Prolinylglycine [periplasm] => ADP [cytosol] + H+ [cytosol] + Phosphate [cytosol] + L-Prolinylglycine [cytosol]. L-Prolinylglycine (Pro-Gly) transport via ABC system (periplasm), encoded by k141_94_140 and k141_94_141 and k141_94_142 and k141_94_143 and k141_94_144. MetaNetX MNXR103190.
- ATP [cytosol] + H2O [cytosol] + L-Proline [periplasm] => ADP [cytosol] + H+ [cytosol] + Phosphate [cytosol] + L-Proline [cytosol]. L-proline transport via ABC system (periplasm), encoded by k141_35_489 or (k141_100_122 and k141_100_123) or (k141_25_80 and k141_25_81 and k141_25_82) or (k141_35_487 and k141_35_488 and k141_35_489) or (k141_112_2 and k141_112_3 and k141_112_4 and k141_112_5). Rhea 29815, 29816; MetaNetX MNXR103210.
- H+ [periplasm] + L-Proline [periplasm] => H+ [cytosol] + L-Proline [cytosol]. L-proline reversible transport via proton symport (periplasm), encoded by k141_123_107 or k141_127_95. Rhea 28963, 28964; MetaNetX MNXR103211.
- Sodium [periplasm] + L-Proline [periplasm] => Sodium [cytosol] + L-Proline [cytosol]. Na+/Proline-L symporter (periplasm), encoded by k141_29_8. Rhea 28967, 28968; MetaNetX MNXR103197.
- Pseudouridine [periplasm] => Pseudouridine [cytosol]. Pseudouridine transport via permease, encoded by k141_100_88.
- ATP [cytosol] + H2O [cytosol] + Putrescine [periplasm] => ADP [cytosol] + H+ [cytosol] + Phosphate [cytosol] + Putrescine [cytosol]. Putrescine transport via ABC system (periplasm) (EC 3.6.3.31), encoded by k141_77_25 or (k141_18_100 and k141_54_31) or (k141_77_25 and k141_77_26) or (k141_77_23 and k141_77_25 and k141_77_26) or (k141_18_100 and k141_18_97 and k141_18_98 and k141_18_99) or (k141_54_30 and k141_54_31 and k141_54_32 and k141_54_33) or (k141_77_23 and k141_77_24 and k141_77_25 and k141_77_26). Rhea 29995, 29996; MetaNetX MNXR103338.
- Ornithine [cytosol] + Putrescine [periplasm] <=> Ornithine [periplasm] + Putrescine [cytosol]. Putrescine/ornithine antiporter (periplasm), encoded by k141_123_112. Rhea 28827, 28828; MetaNetX MNXR103336.
- L-Arginine [periplasm] + Ornithine [cytosol] <=> L-Arginine [cytosol] + Ornithine [periplasm]. Arginine/ornithine antiporter (periplasm), encoded by k141_30_365. Rhea 34991, 34992; MetaNetX MNXR95946.
- Agmatine [cytosol] + L-Arginine [periplasm] <=> Agmatine [periplasm] + L-Arginine [cytosol]. Arginine/agmatine antiport (periplasm), encoded by k141_123_112. Rhea 29651, 29652; MetaNetX MNXR95938.
- L-Arginine [cytosol] + H+ [periplasm] => L-Arginine [periplasm] + H+ [cytosol]. L-arginine transport out via proton antiport (cytoplasm to periplasm), encoded by k141_35_231. MetaNetX MNXR95954.
- L-Arginine [periplasm] + ATP [cytosol] + H2O [cytosol] => ADP [cytosol] + L-Arginine [cytosol] + H+ [cytosol] + Phosphate [cytosol]. L-arginine transport via ABC system (periplasm) (EC 3.6.3.21), encoded by (k141_112_2 and k141_30_57) or (k141_116_56 and k141_116_57 and k141_116_58) or (k141_112_2 and k141_112_3 and k141_112_4 and k141_112_5) or (k141_116_56 and k141_116_57 and k141_116_58 and k141_116_60) or (k141_54_20 and k141_54_21 and k141_54_22 and k141_54_23) or (k141_54_20 and k141_54_21 and k141_54_22 and k141_54_23 and k141_54_24). Rhea 29879, 29880; MetaNetX MNXR95952.
- L-Arginine [periplasm] + H+ [periplasm] => L-Arginine [cytosol] + H+ [cytosol]. L lysine transport in via proton symport  periplasm, encoded by k141_100_96.
- ATP [cytosol] + H2O [cytosol] + Ornithine [periplasm] => ADP [cytosol] + H+ [cytosol] + Ornithine [cytosol] + Phosphate [cytosol]. Ornithine transport via ABC system (periplasm) (EC 3.6.3.21), encoded by (k141_116_56 and k141_116_57 and k141_116_58) or (k141_116_56 and k141_116_57 and k141_116_58 and k141_116_60) or (k141_116_56 and k141_116_57 and k141_116_58 and k141_54_24). Rhea 29883, 29884; MetaNetX MNXR102222.
- H+ [periplasm] + Putrescine [periplasm] => H+ [cytosol] + Putrescine [cytosol]. Putrescine transport in via proton symport, encoded by k141_100_230 or k141_123_112 or k141_72_134. Rhea 28891, 28892; MetaNetX MNXR103340.
- Pyridoxamine [periplasm] => Pyridoxamine [cytosol]. Pyridoxamine import, no gene assigned. Rhea 28466, 28467; MetaNetX MNXR103358.
- Pyridoxine [periplasm] => Pyridoxine [cytosol]. Pyridoxine import, no gene assigned. Rhea 28470, 28471; MetaNetX MNXR103364.
- Pyridoxal [periplasm] => Pyridoxal [cytosol]. Pyridoxal import, no gene assigned. Rhea 28462, 28463; MetaNetX MNXR103370.
- H+ [periplasm] + Pyruvate [periplasm] => H+ [cytosol] + Pyruvate [cytosol]. Pyruvate reversible transport via proton symport (periplasm), encoded by k141_123_62. MetaNetX MNXR103385.
- Sodium [periplasm] + Pyruvate [periplasm] => Sodium [cytosol] + Pyruvate [cytosol]. Pyruvate transport via sodium symport, encoded by k141_123_62. MetaNetX MNXR103387.
- P-methyltoluene [periplasm] => P-methyltoluene [cytosol]. P methyltoluene passive diffusion, no gene assigned. MetaNetX MNXR103388.
- H+ [periplasm] + Quinate [periplasm] => H+ [cytosol] + Quinate [cytosol]. Quinateproton symport transport, encoded by k141_100_245. MetaNetX MNXR103399.
- ATP [cytosol] + H2O [cytosol] + D-Ribose [periplasm] => ADP [cytosol] + H+ [cytosol] + Phosphate [cytosol] + D-Ribose [cytosol]. D-ribose transport via ABC system (periplasm) (EC 3.6.3.17), encoded by k141_100_103 or (k141_116_285 and k141_49_5 and k141_49_6) or (k141_123_83 and k141_123_84 and k141_123_85) or (k141_49_6 and k141_49_7 and k141_49_8) or (k141_99_24 and k141_99_25 and k141_99_26) or (k141_99_24 and k141_99_26 and k141_99_27) or (k141_49_5 and k141_49_6 and k141_49_7 and k141_49_8) or (k141_99_24 and k141_99_25 and k141_99_26 and k141_99_27). Rhea 29903, 29904; MetaNetX MNXR104034.
- H+ [periplasm] + L-Rhamnose [periplasm] => H+ [cytosol] + L-Rhamnose [cytosol]. L-rhamnose transport via proton symport (periplasm), encoded by k141_81_38. Rhea 29947, 29948; MetaNetX MNXR104041.
- ATP [cytosol] + H2O [cytosol] + Salmochelin-S4 [cytosol] => ADP [cytosol] + H+ [cytosol] + Phosphate [cytosol] + Salmochelin-S4 [periplasm]. Salmochelin S4 transport via ABC system periplasm, encoded by k141_127_46 or k141_80_47. MetaNetX MNXR104260.
- H+ [periplasm] + Shikimate [periplasm] => H+ [cytosol] + Shikimate [cytosol]. Shikimate transport in via proton symport (periplasm), encoded by k141_100_245. Rhea 28971, 28972; MetaNetX MNXR104393.
- ATP [cytosol] + H2O [cytosol] + Sulfite [periplasm] => ADP [cytosol] + H+ [cytosol] + Phosphate [cytosol] + Sulfite [cytosol]. Sulfite transport via ABC system (periplasm), encoded by k141_116_147 and k141_116_148 and k141_116_149 and k141_81_48. MetaNetX MNXR104458.
- Sodium [periplasm] + Sulfate [periplasm] => Sodium [cytosol] + Sulfate [cytosol]. Sulfate transport via sodium symport, encoded by k141_116_42.
- ATP [cytosol] + H2O [cytosol] + Sulfoacetate [periplasm] => ADP [cytosol] + H+ [cytosol] + Phosphate [cytosol] + Sulfoacetate [cytosol]. Sulfoacetate transport via ABC system (periplasm), encoded by k141_127_127 or k141_29_72 or (k141_127_126 and k141_127_127) or (k141_29_72 and k141_29_75) or (k141_127_126 and k141_127_127 and k141_127_128) or (k141_29_72 and k141_29_74 and k141_29_75). MetaNetX MNXR104645.
- 3 H+ [periplasm] + D-tartrate [periplasm] => 3 H+ [cytosol] + D-tartrate [cytosol]. D-tartrate transport via proton symport (3 H) (periplasm), encoded by k141_123_120. MetaNetX MNXR104725.
- ATP [cytosol] + H2O [cytosol] + Taurine [periplasm] => ADP [cytosol] + H+ [cytosol] + Phosphate [cytosol] + Taurine [cytosol]. Taurine transport via ABC system (periplasm) (EC 3.6.3.36), encoded by k141_127_127 or (k141_127_126 and k141_127_127) or (k141_127_126 and k141_127_127 and k141_127_128) or (k141_29_72 and k141_29_74 and k141_29_75). Rhea 14613, 14614; MetaNetX MNXR104732.
- Thiocyanate [periplasm] <=> Thiocyanate [cytosol]. Thiocyanate transport via diffusion  periplasm to periplasm, spontaneous (no gene).
- H+ [periplasm] + Thymidine [periplasm] => H+ [cytosol] + Thymidine [cytosol]. Thymidine transport in via proton symport (periplasm), encoded by k141_116_128 or k141_35_182. Rhea 29955, 29956; MetaNetX MNXR104818.
- ATP [cytosol] + H2O [cytosol] + Thiamin [periplasm] => ADP [cytosol] + H+ [cytosol] + Phosphate [cytosol] + Thiamin [cytosol]. Thiamine transport via ABC system (periplasm), encoded by k141_108_92 and k141_108_93 and k141_108_94. MetaNetX MNXR138862.
- H+ [periplasm] + Thymine [periplasm] => H+ [cytosol] + Thymine [cytosol]. Thymine transport out via proton antiport  periplasm, encoded by k141_69_36.
- 2 4 6 Trinitrotoluene [periplasm] => 2 4 6 Trinitrotoluene [cytosol]. Trinitrotoluene transport via diffusion  periplasm to cytosol  irreversible, no gene assigned.
- H+ [periplasm] + Tetracycline [periplasm] => H+ [cytosol] + Tetracycline [cytosol]. Tetracycline transport, no gene assigned.
- H+ [periplasm] + Urate [periplasm] => H+ [cytosol] + Urate [cytosol]. Uric acid transporter, encoded by k141_35_268.
- H+ [periplasm] + Uracil [periplasm] => H+ [cytosol] + Uracil [cytosol]. Uracil transport in via proton symport (periplasm), encoded by k141_116_231 or k141_29_18 or k141_35_268 or k141_94_14. Rhea 29239, 29240; MetaNetX MNXR105148.
- Urea [periplasm] <=> Urea [cytosol]. Urea transport via facilitate diffusion (periplasm), encoded by k141_81_58. Rhea 32799, 32800; MetaNetX MNXR105156.
- H+ [periplasm] + Uridine [periplasm] => H+ [cytosol] + Uridine [cytosol]. Uridine transport in via proton symport (periplasm), encoded by k141_116_128 or k141_35_182. Rhea 29951, 29952; MetaNetX MNXR105166.
- H+ [periplasm] + Xanthine [periplasm] => H+ [cytosol] + Xanthine [cytosol]. Xanthine transport in via proton symport (periplasm), encoded by k141_116_231 or k141_35_268 or k141_35_273 or k141_94_14. Rhea 29663, 29664; MetaNetX MNXR105227.
- H+ [periplasm] + Xanthosine [periplasm] => H+ [cytosol] + Xanthosine [cytosol]. Xanthosine transport via proton symport (periplasm), encoded by k141_35_182. Rhea 28939, 28940; MetaNetX MNXR105246.
- H+ [periplasm] + L-Xylulose [periplasm] => H+ [cytosol] + L-Xylulose [cytosol]. L-xylulose transport in via proton symport (periplasm), encoded by k141_94_106 and k141_94_107 and k141_94_108. MetaNetX MNXR138930.
- ATP [cytosol] + H2O [cytosol] + D-Xylose [periplasm] => ADP [cytosol] + H+ [cytosol] + Phosphate [cytosol] + D-Xylose [cytosol]. D-xylose transport via ABC system (periplasm), encoded by k141_94_117 and k141_94_118 and k141_94_119. Rhea 29899, 29900; MetaNetX MNXR105268.
- H+ [periplasm] + D-Xylose [periplasm] => H+ [cytosol] + D-Xylose [cytosol]. D-xylose transport in via proton symport (periplasm), encoded by k141_35_206 or k141_35_329 or k141_94_11. Rhea 28959, 28960; MetaNetX MNXR105271.
- 4-Hydroxybenzoate [cytosol] + H+ [periplasm] => 4-Hydroxybenzoate [periplasm] + H+ [cytosol]. 4-hydroxybenzoate transport out via antiporter, encoded by k141_112_32 and k141_112_33.
- 4-Hydroxybenzoate [periplasm] + H+ [periplasm] => 4-Hydroxybenzoate [cytosol] + H+ [cytosol]. UHBZ1t LPAREN pp RPAREN, encoded by k141_127_136. MetaNetX MNXR105109.
- ATP [cytosol] + H2O [cytosol] + (2R,4S)-2-methyl-2,3,3,4-tetrahydroxytetrahydrofuran [periplasm] => ADP [cytosol] + H+ [cytosol] + (2R,4S)-2-methyl-2,3,3,4-tetrahydroxytetrahydrofuran [cytosol] + Phosphate [cytosol]. Autoinducer-2 ABC transporter, encoded by k141_31_31 and k141_31_32 and k141_31_33 and k141_31_34.
- (2R,4S)-2-methyl-2,3,3,4-tetrahydroxytetrahydrofuran [cytosol] => (2R,4S)-2-methyl-2,3,3,4-tetrahydroxytetrahydrofuran [periplasm]. Quorum signal AI-2 exporter, encoded by k141_30_369.
- L-Alanine [periplasm] + ATP [cytosol] + H2O [cytosol] => ADP [cytosol] + L-Alanine [cytosol] + H+ [cytosol] + Phosphate [cytosol]. L-alanine transport via ABC system (periplasm), encoded by (k141_25_80 and k141_25_81 and k141_25_82) or (k141_25_76 and k141_25_79 and k141_25_80 and k141_25_81 and k141_25_82). MetaNetX MNXR95703.
- L-Alanine [cytosol] => L-Alanine [periplasm]. L-alanine export via facilited diffusion, encoded by k141_35_498.
- L-Alanine [periplasm] + H+ [periplasm] => L-Alanine [cytosol] + H+ [cytosol]. L-alanine transport in via proton symport (periplasm), encoded by k141_123_128 or k141_39_2 or k141_99_4. Rhea 29443, 29444; MetaNetX MNXR95704.
- L-Alanine [periplasm] + Sodium [periplasm] => L-Alanine [cytosol] + Sodium [cytosol]. L-alanine transport in via sodium symport (periplasm), encoded by k141_108_35. Rhea 29283, 29284; MetaNetX MNXR95692.
- L-Arabinose [periplasm] + ATP [cytosol] + H2O [cytosol] => ADP [cytosol] + L-Arabinose [cytosol] + H+ [cytosol] + Phosphate [cytosol]. L-arabinose transport via ABC system (periplasm) (EC 3.6.3.17), encoded by k141_30_71 and k141_30_72 and k141_30_73. MetaNetX MNXR95935.
- L-Arabinose [cytosol] + H+ [periplasm] => L-Arabinose [periplasm] + H+ [cytosol]. L-arabinose transport via proton antiport (periplasm), encoded by k141_31_19. MetaNetX MNXR95937.
- L-Arabinose [periplasm] + H+ [periplasm] => L-Arabinose [cytosol] + H+ [cytosol]. L-arabinose transport via proton symport (periplasm), encoded by k141_35_329. MetaNetX MNXR95936.
- 1,5-Diaminopentane [cytosol] + H+ [periplasm] + L-Lysine [periplasm] => 1,5-Diaminopentane [periplasm] + H+ [cytosol] + L-Lysine [cytosol]. Lysine/Cadaverine antiporter (periplasm), encoded by k141_123_130. MetaNetX MNXR96445.
- H+ [periplasm] + L-Lysine [cytosol] => H+ [cytosol] + L-Lysine [periplasm]. L-lysine transport out via proton antiport (cytoplasm to periplasm), encoded by k141_35_231 or k141_54_9. MetaNetX MNXR101267.
- ATP [cytosol] + H2O [cytosol] + L-Lysine [periplasm] => ADP [cytosol] + H+ [cytosol] + L-Lysine [cytosol] + Phosphate [cytosol]. L-lysine transport via ABC system (periplasm) (EC 3.6.3.21), encoded by (k141_112_2 and k141_30_57) or (k141_116_56 and k141_116_57 and k141_116_58) or (k141_112_2 and k141_116_58 and k141_116_60 and k141_54_23) or (k141_116_56 and k141_116_57 and k141_116_58 and k141_116_60) or (k141_116_56 and k141_116_57 and k141_116_58 and k141_54_24). Rhea 29887, 29888; MetaNetX MNXR101265.
- H+ [periplasm] + L-Lysine [periplasm] => H+ [cytosol] + L-Lysine [cytosol]. L-lysine transport in via proton symport (periplasm), encoded by k141_100_96. Rhea 28911, 28912; MetaNetX MNXR101266.
- Cadmium [cytosol] + H+ [periplasm] + Potassium [periplasm] => Cadmium [periplasm] + H+ [cytosol] + Potassium [cytosol]. Cadmium (Cd+2) transport out via proton antiport (periplasm), encoded by k141_33_3 or k141_40_13 or (k141_40_13 and k141_81_45). MetaNetX MNXR96498.
- Potassium [cytosol] + Ammonium [periplasm] => Potassium [periplasm] + Ammonium [cytosol]. Ammonium transport out via K+ antiport (periplasm), encoded by k141_127_43. MetaNetX MNXR101952.
- Co2+ [cytosol] + H+ [periplasm] + Potassium [periplasm] => Co2+ [periplasm] + H+ [cytosol] + Potassium [cytosol]. Cobalt transport out via proton antiporter (periplasm), encoded by k141_33_3 or k141_40_13 or (k141_40_13 and k141_81_45). MetaNetX MNXR96822.
- Fe2+ [cytosol] + H+ [periplasm] + Potassium [periplasm] => Fe2+ [periplasm] + H+ [cytosol] + Potassium [cytosol]. Iron(II) transport out via antiport (periplasm), encoded by k141_40_13 or (k141_40_13 and k141_81_45). MetaNetX MNXR99507.
- Fe2+ [periplasm] + GTP [cytosol] + H2O [cytosol] => Fe2+ [cytosol] + GDP [cytosol] + H+ [cytosol] + Phosphate [cytosol]. Iron (II) transport via ABC system (GTP) (periplasm), encoded by k141_25_130. MetaNetX MNXR99502.
- ATP [cytosol] + H2O [cytosol] + Potassium [periplasm] => ADP [cytosol] + H+ [periplasm] + Potassium [cytosol] + Phosphate [cytosol]. H+/K+ gastric/non-gastric P-ATPase and ABC ATPase (periplasm) (EC 3.6.3.10, 3.6.3.12), encoded by k141_118_48 and k141_118_49 and k141_118_50. Rhea 16777, 16778; MetaNetX MNXR100657.
- H+ [periplasm] + Potassium [periplasm] + Nickel [cytosol] => H+ [cytosol] + Potassium [cytosol] + Nickel [periplasm]. Nickel transport out via antiport (periplasm), encoded by k141_33_3 or k141_40_13 or (k141_40_13 and k141_81_45). MetaNetX MNXR101957.
- H+ [periplasm] + Potassium [periplasm] + Zinc [cytosol] => H+ [cytosol] + Potassium [cytosol] + Zinc [periplasm]. Zinc transport out via antiport (periplasm), encoded by k141_33_3 or k141_40_13 or (k141_40_13 and k141_81_45). MetaNetX MNXR105279.
- ATP [cytosol] + D-Carnitine [periplasm] + H2O [cytosol] => ADP [cytosol] + D-Carnitine [cytosol] + H+ [cytosol] + Phosphate [cytosol]. D-carnitine transport via ABC system (periplasm), encoded by k141_35_487 and k141_35_488 and k141_35_489. MetaNetX MNXR96902.
- D-Carnitine [cytosol] + L-Carnitine [periplasm] => D-Carnitine [periplasm] + L-Carnitine [cytosol]. L-carnitine/D-carnitine antiporter (periplasm), encoded by k141_108_67. MetaNetX MNXR96909.
- D-Carnitine [periplasm] + H+ [periplasm] => D-Carnitine [cytosol] + H+ [cytosol]. D-carnitine outward transport (H+ antiport), encoded by k141_123_107. MetaNetX MNXR96903.
- ATP [cytosol] + Chromate [periplasm] + H2O [cytosol] => ADP [cytosol] + Chromate [cytosol] + H+ [cytosol] + Phosphate [cytosol]. Chromate transport via ABC system (periplasm), encoded by k141_116_147 and k141_116_148 and k141_116_149 and k141_81_48. MetaNetX MNXR96912.
- Chromate [cytosol] + H+ [periplasm] => Chromate [periplasm] + H+ [cytosol]. Chromate transport out via proton antiport (cytoplasm to periplasm), no gene assigned. MetaNetX MNXR96913.
- ATP [cytosol] + L-Cysteine [cytosol] + H2O [cytosol] => ADP [cytosol] + L-Cysteine [periplasm] + H+ [cytosol] + Phosphate [cytosol]. L-cysteine export via ABC system (cytoplasm to periplasm) (EC 3.6.3.21), encoded by k141_80_21 and k141_80_22. Rhea 29783, 29784; MetaNetX MNXR97026.
- ATP [cytosol] + L-Cysteine [periplasm] + H2O [cytosol] => ADP [cytosol] + L-Cysteine [cytosol] + H+ [cytosol] + Phosphate [cytosol]. L-cysteine uptake via ABC system (periplasm) (EC 3.6.3.21), encoded by k141_30_55 and k141_30_57 and k141_30_58. Rhea 29783, 29784; MetaNetX MNXR97025.
- L-Cysteine [cytosol] => L-Cysteine [periplasm]. L-cysteine export via facilitated transport, encoded by k141_31_14 or k141_98_10. Rhea 29655, 29656; MetaNetX MNXR97029.
- D Arabinose [periplasm] + ATP [cytosol] + H2O [cytosol] => ADP [cytosol] + D Arabinose [cytosol] + H+ [cytosol] + Phosphate [cytosol]. D-arabinose transport via ABC system (periplasm), encoded by k141_30_71 and k141_30_72 and k141_30_73. MetaNetX MNXR95934.
- D Arabinose [cytosol] + H+ [periplasm] => D Arabinose [periplasm] + H+ [cytosol]. D-arabinose transport via proton antiport (periplasm), encoded by k141_31_19. MetaNetX MNXR97149.
- D Arabinose [periplasm] + H+ [periplasm] => D Arabinose [cytosol] + H+ [cytosol]. D-arabinose transport via proton symport (periplasm), encoded by k141_35_329. MetaNetX MNXR97148.
- Formate [periplasm] + H+ [periplasm] => Formate [cytosol] + H+ [cytosol]. Formate transport via proton symport (uptake only, periplasm), encoded by k141_116_226 or k141_116_96 or k141_80_37. MetaNetX MNXR99621.
- Formate [cytosol] => Formate [periplasm]. Formate transport via diffusion (cytoplasm to periplasm), encoded by k141_116_226 or k141_80_37. Rhea 29679, 29680; MetaNetX MNXR99620.
- Formate [cytosol] + Oxalate [periplasm] <=> Formate [periplasm] + Oxalate [cytosol]. Oxalate:Formate antiporter (periplasm), encoded by k141_94_138. MetaNetX MNXR102242.
- Glycine [periplasm] + H+ [periplasm] => Glycine [cytosol] + H+ [cytosol]. Glycine transport in via proton symport (periplasm), encoded by k141_30_171 or k141_39_2 or k141_99_4. Rhea 28899, 28900; MetaNetX MNXR100368.
- Glycine [cytosol] <=> Glycine [periplasm]. Glycine transport via facillitated diffusion, encoded by k141_81_58.
- Glycine [periplasm] + Sodium [periplasm] => Glycine [cytosol] + Sodium [cytosol]. Glycine transport in via sodium symport (periplasm), encoded by k141_108_35. MetaNetX MNXR100351.
- Guanosine [periplasm] + H+ [periplasm] => Guanosine [cytosol] + H+ [cytosol]. Guanosine transport in via proton symport (periplasm), encoded by k141_35_182. MetaNetX MNXR100434.
- Guanosine [cytosol] + H+ [periplasm] => Guanosine [periplasm] + H+ [cytosol]. Guanosine transport out via proton antiport (periplasm), encoded by k141_76_2.
- ATP [cytosol] + Reduced glutathione [cytosol] + H2O [cytosol] => ADP [cytosol] + Reduced glutathione [periplasm] + H+ [cytosol] + Phosphate [cytosol]. Glutathione export via ABC system (cytoplasm to periplasm), encoded by k141_127_45 or (k141_80_21 and k141_80_22). Rhea 29787, 29788; MetaNetX MNXR100447.
- ATP [cytosol] + Reduced glutathione [periplasm] + H2O [cytosol] => ADP [cytosol] + Reduced glutathione [cytosol] + H+ [cytosol] + Phosphate [cytosol]. Reduced glutathione via ABC system (periplasm), encoded by k141_54_57 and k141_54_58 and k141_54_59 and k141_54_60. Rhea 29787, 29788; MetaNetX MNXR100448.
- ATP [cytosol] + H2O [cytosol] + L-Isoleucine [periplasm] => ADP [cytosol] + H+ [cytosol] + L-Isoleucine [cytosol] + Phosphate [cytosol]. L-isoleucine transport via ABC system (periplasm), encoded by (k141_112_2 and k141_112_3 and k141_112_4 and k141_112_5) or (k141_25_76 and k141_25_80 and k141_25_81 and k141_25_82) or (k141_25_76 and k141_25_79 and k141_25_80 and k141_25_81 and k141_25_82) or (k141_25_78 and k141_25_79 and k141_25_80 and k141_25_81 and k141_25_82). Rhea 29819, 29820; MetaNetX MNXR100821.
- H+ [periplasm] + L-Isoleucine [cytosol] => H+ [cytosol] + L-Isoleucine [periplasm]. L-isoleucine transport out via proton antiport (periplasm), encoded by k141_123_138.
- H+ [periplasm] + L-Isoleucine [periplasm] => H+ [cytosol] + L-Isoleucine [cytosol]. L-isoleucine reversible transport via proton symport (periplasm), encoded by k141_127_96. MetaNetX MNXR100822.
- H+ [periplasm] + Inosine [periplasm] => H+ [cytosol] + Inosine [cytosol]. Inosine transport in via proton symport (periplasm), encoded by k141_116_128 or k141_35_182. Rhea 29963, 29964; MetaNetX MNXR100850.
- H+ [periplasm] + Inosine [cytosol] => H+ [cytosol] + Inosine [periplasm]. Inosine transport out via proton antiport (perisplasm), encoded by k141_76_2.
- H+ [periplasm] + Lactose [cytosol] => H+ [cytosol] + Lactose [periplasm]. Lactose transport via proton aniport (periplasm), encoded by k141_100_82 or k141_31_19. Rhea 28863, 28864; MetaNetX MNXR101026.
- H+ [periplasm] + Lactose [periplasm] => H+ [cytosol] + Lactose [cytosol]. Lactose transport via proton symport (periplasm), encoded by k141_117_59. Rhea 28867, 28868; MetaNetX MNXR101025.
- ATP [cytosol] + H2O [cytosol] + L-Leucine [periplasm] => ADP [cytosol] + H+ [cytosol] + L-Leucine [cytosol] + Phosphate [cytosol]. L-leucine transport via ABC system (periplasm), encoded by (k141_25_80 and k141_25_81 and k141_25_82) or (k141_112_2 and k141_112_3 and k141_112_4 and k141_112_5) or (k141_25_76 and k141_25_80 and k141_25_81 and k141_25_82) or (k141_25_79 and k141_25_80 and k141_25_81 and k141_25_82) or (k141_25_76 and k141_25_79 and k141_25_80 and k141_25_81 and k141_25_82) or (k141_25_78 and k141_25_79 and k141_25_80 and k141_25_81 and k141_25_82). Rhea 29807, 29808; MetaNetX MNXR101054.
- H+ [periplasm] + L-Leucine [cytosol] => H+ [cytosol] + L-Leucine [periplasm]. L-leucine transport out via proton antiport (periplasm), encoded by k141_123_138 or k141_30_174.
- H+ [periplasm] + L-Leucine [periplasm] => H+ [cytosol] + L-Leucine [cytosol]. L-leucine reversible transport via proton symport (periplasm), encoded by k141_127_96. MetaNetX MNXR101055.
- H+ [periplasm] + Melibiose [periplasm] => H+ [cytosol] + Melibiose [cytosol]. Melibiose transport in via symport (periplasm), encoded by k141_117_59 or k141_123_117. MetaNetX MNXR138587.
- H+ [periplasm] + Melibiose [cytosol] => H+ [cytosol] + Melibiose [periplasm]. Melibiose transport in via antiport (periplasm), encoded by k141_31_19. MetaNetX MNXR138588.
- ATP [cytosol] + H2O [cytosol] + L-Methionine [periplasm] => ADP [cytosol] + H+ [cytosol] + L-Methionine [cytosol] + Phosphate [cytosol]. L-methionine transport via ABC system (periplasm), encoded by (k141_108_221 and k141_108_222) or (k141_108_220 and k141_108_221 and k141_108_222) or (k141_112_2 and k141_112_3 and k141_112_4 and k141_112_5). Rhea 29779, 29780; MetaNetX MNXR101489.
- H+ [periplasm] + L-Methionine [cytosol] => H+ [cytosol] + L-Methionine [periplasm]. L-methionine tranport out via proton antiport (periplasm), encoded by k141_123_138 or k141_30_174.
- Manganese [cytosol] => Manganese [periplasm]. Manganese transport in via permease (no H+), encoded by k141_30_149.
- H+ [periplasm] + Manganese [periplasm] => H+ [cytosol] + Manganese [cytosol]. Manganese (Mn+2) transport in via proton symport (periplasm), encoded by k141_116_127 or (k141_77_72 and k141_77_73 and k141_77_74). Rhea 29007, 29008; MetaNetX MNXR101681.
- ATP [cytosol] + H2O [cytosol] + Protoheme [periplasm] => ADP [cytosol] + H+ [cytosol] + Protoheme [cytosol] + Phosphate [cytosol]. Protoheme transport via ABC system  periplasm to cytosol, encoded by k141_25_13 and k141_25_14 and k141_25_18.
- ATP [cytosol] + H2O [cytosol] + Protoheme [cytosol] => ADP [cytosol] + H+ [cytosol] + Protoheme [periplasm] + Phosphate [cytosol]. Protoheme transport via ABC system (periplasm) (EC 3.6.3.41), encoded by (k141_100_52 and k141_100_53 and k141_100_54) or (k141_100_52 and k141_100_53 and k141_100_54 and k141_100_55 and k141_100_56). Rhea 19261, 19262; MetaNetX MNXR102624.
- H+ [periplasm] + L-Phenylalanine [periplasm] => H+ [cytosol] + L-Phenylalanine [cytosol]. L-phenylalanine reversible transport via proton symport (periplasm), encoded by k141_108_135 or k141_16_24 or k141_25_62 or k141_40_14. Rhea 28923, 28924; MetaNetX MNXR102635.
- L-Phenylalanine [cytosol] => L-Phenylalanine [periplasm]. L-phenylalanine transport out (periplasm), encoded by k141_16_24.
- H+ [periplasm] + L-Serine [periplasm] => H+ [cytosol] + L-Serine [cytosol]. L-serine reversible transport via proton symport (periplasm), encoded by k141_35_13 or k141_35_372. Rhea 28887, 28888; MetaNetX MNXR104352.
- L-Serine [cytosol] => L-Serine [periplasm]. L-serine export via facilitated transport, encoded by k141_31_14.
- Sodium [periplasm] + L-Serine [periplasm] => Sodium [cytosol] + L-Serine [cytosol]. L-serine via sodium symport (periplasm), encoded by k141_35_38. Rhea 29575, 29576; MetaNetX MNXR104346.
- ATP [cytosol] + H2O [cytosol] + Spermidine [periplasm] => ADP [cytosol] + H+ [cytosol] + Phosphate [cytosol] + Spermidine [cytosol]. Spermidine transport via ABC system (periplasm) (EC 3.6.3.31), encoded by (k141_18_100 and k141_54_31) or (k141_77_25 and k141_77_26) or (k141_77_23 and k141_77_25 and k141_77_26) or (k141_18_100 and k141_18_97 and k141_18_98 and k141_18_99) or (k141_77_23 and k141_77_24 and k141_77_25 and k141_77_26). Rhea 29999, 30000; MetaNetX MNXR104494.
- H+ [periplasm] + Spermidine [cytosol] => H+ [cytosol] + Spermidine [periplasm]. Spermidine transport out via proton antiport (periplasm), encoded by k141_30_370 and k141_30_371. Rhea 28735, 28736; MetaNetX MNXR104497.
- ATP [cytosol] + H2O [cytosol] + L-Threonine [periplasm] => ADP [cytosol] + H+ [cytosol] + Phosphate [cytosol] + L-Threonine [cytosol]. L-threonine transport via ABC system (periplasm), encoded by (k141_25_76 and k141_25_79 and k141_25_80 and k141_25_81 and k141_25_82) or (k141_25_78 and k141_25_79 and k141_25_80 and k141_25_81 and k141_25_82). MetaNetX MNXR104849.
- H+ [periplasm] + L-Threonine [cytosol] => H+ [cytosol] + L-Threonine [periplasm]. L-threonine efflux transport via proton antiport (periplasm), encoded by k141_105_26 or k141_54_79. Rhea 28995, 28996; MetaNetX MNXR104851.
- H+ [periplasm] + L-Threonine [periplasm] => H+ [cytosol] + L-Threonine [cytosol]. L-threonine reversible transport via proton symport (periplasm), encoded by k141_35_13. Rhea 28883, 28884; MetaNetX MNXR104850.
- Sodium [periplasm] + L-Threonine [periplasm] => Sodium [cytosol] + L-Threonine [cytosol]. L-threonine  via sodium symport (periplasm), encoded by k141_35_38. MetaNetX MNXR104842.
- H+ [periplasm] + L-Tryptophan [periplasm] => H+ [cytosol] + L-Tryptophan [cytosol]. L-tryptophan reversible transport via proton symport (periplasm), encoded by k141_108_135 or k141_112_105 or k141_16_24 or k141_25_62 or k141_49_47. Rhea 28879, 28880; MetaNetX MNXR104950.
- L-Tryptophan [cytosol] => L-Tryptophan [periplasm]. L-tryptophan transport out (periplasm), encoded by k141_16_24.
- H+ [periplasm] + L-Tyrosine [periplasm] => H+ [cytosol] + L-Tyrosine [cytosol]. L-tyrosine reversible transport via proton symport (periplasm), encoded by k141_108_135 or k141_16_24 or k141_25_62 or k141_30_65 or k141_40_14. Rhea 28875, 28876; MetaNetX MNXR105003.
- L-Tyrosine [cytosol] => L-Tyrosine [periplasm]. L-tyrosine transport out (periplasm), encoded by k141_16_24.
- ATP [cytosol] + H2O [cytosol] + L-Valine [periplasm] => ADP [cytosol] + H+ [cytosol] + Phosphate [cytosol] + L-Valine [cytosol]. L-valine transport via ABC system (periplasm), encoded by (k141_112_2 and k141_112_3 and k141_112_4 and k141_112_5) or (k141_25_76 and k141_25_80 and k141_25_81 and k141_25_82) or (k141_25_76 and k141_25_79 and k141_25_80 and k141_25_81 and k141_25_82) or (k141_25_78 and k141_25_79 and k141_25_80 and k141_25_81 and k141_25_82). Rhea 29803, 29804; MetaNetX MNXR105187.
- H+ [periplasm] + L-Valine [cytosol] => H+ [cytosol] + L-Valine [periplasm]. L-valine transport out via proton antiport (periplasm), encoded by k141_123_138 or (k141_35_484 and k141_35_485).
- H+ [periplasm] + L-Valine [periplasm] => H+ [cytosol] + L-Valine [cytosol]. L-valine reversible transport via proton symport (periplasm), encoded by k141_127_96 or (k141_35_484 and k141_35_485). MetaNetX MNXR105188.

Subsystem: Transport, Inner Membrane